AGORA2 Bacteroides salyersiae WAL 10018: ROS detoxification
Organism: Bacteroides salyersiae WAL 10018
3 reactions and 7 genes.

1. Superoxide Dismutase, EC 1.15.1.1
   2 proton + 2 superoxide => Hydrogen peroxide + O2  (cytosol)
   Genes: g.29562.CDS.3678

2. hydrogen peroxide reductase (thioredoxin), EC 1.11.1.7
   Hydrogen peroxide + Reduced thioredoxin => 2 Water + Oxidized thioredoxin  (cytosol)
   Genes: g.29562.CDS.2352 or g.29562.CDS.2589 or g.29562.CDS.1116 or g.29562.CDS.139 or g.29562.CDS.759

3. Hydrogen-Peroxide:Hydrogen-Peroxide Oxidoreductase Ec:1.11.1.6
   2 Hydrogen peroxide => 2 Water + O2  (cytosol)
   Genes: g.29562.CDS.664 or g.29562.CDS.664

Genes: g.29562.CDS.3678, g.29562.CDS.2352, g.29562.CDS.2589, g.29562.CDS.1116, g.29562.CDS.139, g.29562.CDS.759, g.29562.CDS.664